Metabolic pathways - Rhizobium etli bv. phaseoli IE4803 (part 2 of 10)
KEGG pathway rep01100
Organism: Rhizobium etli bv. phaseoli IE4803 (Prokaryotes > Bacteria > Alphaproteobacteria > Rhizobium)
Derived from the reference map by orthology, which does not show that the pathway is active here.

Histidine biosynthesis, PRPP => histidine (module M00026, complete in this genome):
6) D-erythro-1-(Imidazol-4-yl)glycerol 3-phosphate <=> 3-(Imidazol-4-yl)-2-oxopropyl phosphate. D-erythro-1-(Imidazol-4-yl)glycerol 3-phosphate <=> 3-(Imidazol-4-yl)-2-oxopropyl phosphate + H2O (R03457, EC 4.2.1.19). Catalysed by imidazoleglycerol-phosphate dehydratase: hisB (IE4803_CH00047).
7) 3-(Imidazol-4-yl)-2-oxopropyl phosphate <=> L-Histidinol phosphate. L-Histidinol phosphate + 2-Oxoglutarate <=> 3-(Imidazol-4-yl)-2-oxopropyl phosphate + L-Glutamate (R03243, EC 2.6.1.9). Catalysed by histidinol-phosphate aminotransferase: IE4803_CH01375, hisC-1 (IE4803_CH04184), hisC-2 (IE4803_CH04396), hisC-3 (IE4803_PB00381).
8) L-Histidinol phosphate <=> L-Histidinol. L-Histidinol phosphate + H2O <=> L-Histidinol + Orthophosphate (R03013, EC 3.1.3.15). Catalysed by histidinol-phosphatase: IE4803_CH03947.
9) L-Histidinol <=> L-Histidinal. L-Histidinol + NAD+ <=> L-Histidinal + NADH + H+ (R03012, EC 1.1.1.23). Catalysed by histidinol dehydrogenase: hisD (IE4803_CH00622).
10) L-Histidinal <=> L-Histidine. L-Histidinal + H2O + NAD+ <=> L-Histidine + NADH + H+ (R01163, EC 1.1.1.23). Catalysed by histidinol dehydrogenase: hisD.

Lysine biosynthesis, succinyl-DAP pathway, aspartate => lysine (module M00016, complete in this genome):
1) L-Aspartate <=> 4-Phospho-L-aspartate. ATP + L-Aspartate <=> ADP + 4-Phospho-L-aspartate (R00480, EC 2.7.2.4). Catalysed by aspartate kinase: lysC (IE4803_CH04129).
2) 4-Phospho-L-aspartate <=> L-Aspartate 4-semialdehyde. L-Aspartate 4-semialdehyde + Orthophosphate + NADP+ <=> 4-Phospho-L-aspartate + NADPH + H+ (R02291, EC 1.2.1.11). Catalysed by aspartate-semialdehyde dehydrogenase: asd (IE4803_CH04485).
3) L-Aspartate 4-semialdehyde <=> (2S,4S)-4-Hydroxy-2,3,4,5-tetrahydrodipicolinate. L-Aspartate 4-semialdehyde + Pyruvate <=> (2S,4S)-4-Hydroxy-2,3,4,5-tetrahydrodipicolinate + H2O (R10147, EC 4.3.3.7). Catalysed by 4-hydroxy-tetrahydrodipicolinate synthase: IE4803_CH00636, dapA-1 (IE4803_CH01393), dapA-2 (IE4803_CH02927), IE4803_CH03378, dapA-3 (IE4803_CH03896), IE4803_CH04260, IE4803_PC00100, IE4803_PC00242, IE4803_PC00390, IE4803_PC00474, IE4803_PD00341.
4) (2S,4S)-4-Hydroxy-2,3,4,5-tetrahydrodipicolinate <=> 2,3,4,5-Tetrahydrodipicolinate. 2,3,4,5-Tetrahydrodipicolinate + NAD+ + H2O <=> (2S,4S)-4-Hydroxy-2,3,4,5-tetrahydrodipicolinate + NADH + H+ (R04198, EC 1.17.1.8). Catalysed by 4-hydroxy-tetrahydrodipicolinate reductase: dapB-1 (IE4803_CH00190), dapB-2 (IE4803_CH02708). Alternatively: 2,3,4,5-Tetrahydrodipicolinate + NADP+ + H2O <=> (2S,4S)-4-Hydroxy-2,3,4,5-tetrahydrodipicolinate + NADPH + H+ (R04199, EC 1.17.1.8). Catalysed by 4-hydroxy-tetrahydrodipicolinate reductase: dapB-1, dapB-2.
5) 2,3,4,5-Tetrahydrodipicolinate <=> N-Succinyl-2-L-amino-6-oxoheptanedioate. Succinyl-CoA + 2,3,4,5-Tetrahydrodipicolinate + H2O <=> CoA + N-Succinyl-2-L-amino-6-oxoheptanedioate (R04365, EC 2.3.1.117). Catalysed by 2,3,4,5-tetrahydropyridine-2,6-dicarboxylate N-succinyltransferase: dapD (IE4803_CH00448).
6) N-Succinyl-2-L-amino-6-oxoheptanedioate <=> N-Succinyl-LL-2,6-diaminoheptanedioate. N-Succinyl-LL-2,6-diaminoheptanedioate + 2-Oxoglutarate <=> N-Succinyl-2-L-amino-6-oxoheptanedioate + L-Glutamate (R04475, EC 2.6.1.17). Catalysed by acetylornithine/N-succinyldiaminopimelate aminotransferase: argD (IE4803_CH00555).
7) N-Succinyl-LL-2,6-diaminoheptanedioate <=> LL-2,6-Diaminoheptanedioate. N-Succinyl-LL-2,6-diaminoheptanedioate + H2O <=> Succinate + LL-2,6-Diaminoheptanedioate (R02734, EC 3.5.1.18). Catalysed by succinyl-diaminopimelate desuccinylase: dapE (IE4803_CH00447).
8) LL-2,6-Diaminoheptanedioate <=> meso-2,6-Diaminoheptanedioate (R02735, EC 5.1.1.7). Catalysed by diaminopimelate epimerase: dapF (IE4803_CH04339).
9) meso-2,6-Diaminoheptanedioate <=> L-Lysine. meso-2,6-Diaminoheptanedioate <=> L-Lysine + CO2 (R00451, EC 4.1.1.20). Catalysed by diaminopimelate decarboxylase: lysA (IE4803_CH04171).

C5 isoprenoid biosynthesis, non-mevalonate pathway (module M00096, complete in this genome):
1) D-Glyceraldehyde 3-phosphate + Pyruvate <=> 1-Deoxy-D-xylulose 5-phosphate. Pyruvate + D-Glyceraldehyde 3-phosphate <=> 1-Deoxy-D-xylulose 5-phosphate + CO2 (R05636, EC 2.2.1.7). Catalysed by 1-deoxy-D-xylulose-5-phosphate synthase: dxs (IE4803_CH00926).
2) 1-Deoxy-D-xylulose 5-phosphate <=> 2-C-Methyl-D-erythritol 4-phosphate. 2-C-Methyl-D-erythritol 4-phosphate + NADP+ <=> 1-Deoxy-D-xylulose 5-phosphate + NADPH + H+ (R05688, EC 1.1.1.267). Catalysed by 1-deoxy-D-xylulose-5-phosphate reductoisomerase: dxr (IE4803_CH04220).
3) 2-C-Methyl-D-erythritol 4-phosphate <=> 4-(Cytidine 5'-diphospho)-2-C-methyl-D-erythritol. 2-C-Methyl-D-erythritol 4-phosphate + CTP <=> 4-(Cytidine 5'-diphospho)-2-C-methyl-D-erythritol + Diphosphate (R05633, EC 2.7.7.60). Catalysed by 2-C-methyl-D-erythritol 4-phosphate cytidylyltransferase / 2-C-methyl-D-erythritol 2,4-cyclodiphosphate synthase: ispDF (IE4803_CH02004).
4) 4-(Cytidine 5'-diphospho)-2-C-methyl-D-erythritol <=> 2-Phospho-4-(cytidine 5'-diphospho)-2-C-methyl-D-erythritol. 4-(Cytidine 5'-diphospho)-2-C-methyl-D-erythritol + ATP <=> 2-Phospho-4-(cytidine 5'-diphospho)-2-C-methyl-D-erythritol + ADP (R05634, EC 2.7.1.148). Catalysed by 4-diphosphocytidyl-2-C-methyl-D-erythritol kinase: ispE (IE4803_CH00885).
5) 2-Phospho-4-(cytidine 5'-diphospho)-2-C-methyl-D-erythritol <=> 2-C-Methyl-D-erythritol 2,4-cyclodiphosphate. 2-Phospho-4-(cytidine 5'-diphospho)-2-C-methyl-D-erythritol <=> 2-C-Methyl-D-erythritol 2,4-cyclodiphosphate + CMP (R05637, EC 4.6.1.12). Catalysed by 2-C-methyl-D-erythritol 4-phosphate cytidylyltransferase / 2-C-methyl-D-erythritol 2,4-cyclodiphosphate synthase: ispDF.
6) 2-C-Methyl-D-erythritol 2,4-cyclodiphosphate <=> 1-Hydroxy-2-methyl-2-butenyl 4-diphosphate. 2-C-Methyl-D-erythritol 2,4-cyclodiphosphate + 2 Reduced ferredoxin <=> 1-Hydroxy-2-methyl-2-butenyl 4-diphosphate + H2O + 2 Oxidized ferredoxin (R08689, EC 1.17.7.1). Catalysed by (E)-4-hydroxy-3-methylbut-2-enyl-diphosphate synthase: ispG (IE4803_CH04395). Alternatively: 1-Hydroxy-2-methyl-2-butenyl 4-diphosphate + H2O + Oxidized flavodoxin <=> 2-C-Methyl-D-erythritol 2,4-cyclodiphosphate + Reduced flavodoxin (R10859, EC 1.17.7.3). Catalysed by (E)-4-hydroxy-3-methylbut-2-enyl-diphosphate synthase: ispG.
7) 1-Hydroxy-2-methyl-2-butenyl 4-diphosphate <=> Isopentenyl diphosphate. 1-Hydroxy-2-methyl-2-butenyl 4-diphosphate + 2 Reduced ferredoxin + 2 H+ <=> Isopentenyl diphosphate + 2 Oxidized ferredoxin + H2O (R05884, EC 1.17.7.4). Catalysed by 4-hydroxy-3-methylbut-2-en-1-yl diphosphate reductase: ispH (IE4803_CH00969).
8) Isopentenyl diphosphate <=> Dimethylallyl diphosphate (R01123, EC 5.3.3.2). Catalysed by isopentenyl-diphosphate Delta-isomerase: fni (IE4803_PB00392).

Deoxyribonucleotide biosynthesis, ADP/GDP/CDP/UDP => dATP/dGTP/dCTP/dUTP (module M00053, complete in this genome):
1) ADP <=> dADP. dADP + Thioredoxin disulfide + H2O <=> Thioredoxin + ADP (R02017, EC 1.17.4.1). Catalysed by ribonucleoside-diphosphate reductase alpha chain: nrdJ (IE4803_CH01782), nrdE (IE4803_CH04102); ribonucleoside-diphosphate reductase beta chain: nrdF (IE4803_CH04101).
2) dADP <=> dATP. ATP + dADP <=> ADP + dATP (R01137, EC 2.7.4.6). Catalysed by nucleoside-diphosphate kinase: ndk (IE4803_CH01474).
3) New starting compound: GDP <=> dGDP. dGDP + Thioredoxin disulfide + H2O <=> GDP + Thioredoxin (R02019, EC 1.17.4.1). Catalysed by ribonucleoside-diphosphate reductase alpha chain: nrdJ, nrdE; ribonucleoside-diphosphate reductase beta chain: nrdF.
4) dGDP <=> dGTP. ATP + dGDP <=> ADP + dGTP (R01857, EC 2.7.4.6). Catalysed by nucleoside-diphosphate kinase: ndk.
5) New starting compound: CDP <=> dCDP. dCDP + Thioredoxin disulfide + H2O <=> Thioredoxin + CDP (R02024, EC 1.17.4.1). Catalysed by ribonucleoside-diphosphate reductase alpha chain: nrdJ, nrdE; ribonucleoside-diphosphate reductase beta chain: nrdF.
6) dCDP <=> dCTP. ATP + dCDP <=> ADP + dCTP (R02326, EC 2.7.4.6). Catalysed by nucleoside-diphosphate kinase: ndk.
7) New starting compound: UDP <=> dUDP. dUDP + Thioredoxin disulfide + H2O <=> Thioredoxin + UDP (R02018, EC 1.17.4.1). Catalysed by ribonucleoside-diphosphate reductase alpha chain: nrdJ, nrdE; ribonucleoside-diphosphate reductase beta chain: nrdF.
8) dUDP <=> dUTP. ATP + dUDP <=> ADP + dUTP (R02331, EC 2.7.4.6). Catalysed by nucleoside-diphosphate kinase: ndk.

PreQ1 biosynthesis, GTP => 7-Aminomethyl-7-deazaguanine (module M00988, complete in this genome):
1) GTP <=> Formamidopyrimidine nucleoside triphosphate. GTP + H2O <=> Formamidopyrimidine nucleoside triphosphate (R00428, EC 3.5.4.16). Catalysed by GTP cyclohydrolase IA: folE (IE4803_CH02219).
2) Formamidopyrimidine nucleoside triphosphate <=> 2,5-Diaminopyrimidine nucleoside triphosphate. Formamidopyrimidine nucleoside triphosphate + H2O <=> 2,5-Diaminopyrimidine nucleoside triphosphate + Formate (R05046, EC 3.5.4.16). Catalysed by GTP cyclohydrolase IA: folE.
3) 2,5-Diaminopyrimidine nucleoside triphosphate <=> 2,5-Diamino-6-(5'-triphosphoryl-3',4'-trihydroxy-2'-oxopentyl)-amino-4-oxopyrimidine (R05048, EC 3.5.4.16). Catalysed by GTP cyclohydrolase IA: folE.
4) 2,5-Diamino-6-(5'-triphosphoryl-3',4'-trihydroxy-2'-oxopentyl)-amino-4-oxopyrimidine <=> 7,8-Dihydroneopterin 3'-triphosphate. 7,8-Dihydroneopterin 3'-triphosphate + H2O <=> 2,5-Diamino-6-(5'-triphosphoryl-3',4'-trihydroxy-2'-oxopentyl)-amino-4-oxopyrimidine (R04639, EC 3.5.4.16). Catalysed by GTP cyclohydrolase IA: folE.
5) 7,8-Dihydroneopterin 3'-triphosphate <=> 6-Carboxy-5,6,7,8-tetrahydropterin. 7,8-Dihydroneopterin 3'-triphosphate + H2O <=> 6-Carboxy-5,6,7,8-tetrahydropterin + Acetaldehyde + Triphosphate (R09959, EC 4.1.2.50). Catalysed by 6-pyruvoyltetrahydropterin/6-carboxytetrahydropterin synthase: queD (IE4803_CH04098).
6) 6-Carboxy-5,6,7,8-tetrahydropterin <=> 7-Carboxy-7-carbaguanine. 6-Carboxy-5,6,7,8-tetrahydropterin <=> 7-Carboxy-7-carbaguanine + Ammonia (R10002, EC 4.3.99.3). Catalysed by 7-carboxy-7-deazaguanine synthase: queE (IE4803_CH04099).
7) 7-Carboxy-7-carbaguanine <=> 7-Cyano-7-carbaguanine. 2 ATP + Ammonia + 7-Carboxy-7-carbaguanine <=> 2 AMP + 2 Diphosphate + 7-Cyano-7-carbaguanine (R09978, EC 6.3.4.20). Catalysed by 7-cyano-7-deazaguanine synthase: queC (IE4803_CH04097).
8) 7-Cyano-7-carbaguanine <=> 7-Aminomethyl-7-carbaguanine. 7-Aminomethyl-7-carbaguanine + 2 NADP+ <=> 7-Cyano-7-carbaguanine + 2 NADPH + 2 H+ (R07605, EC 1.7.1.13). Catalysed by 7-cyano-7-deazaguanine reductase: queF (IE4803_CH03290).

Shikimate pathway, phosphoenolpyruvate + erythrose-4P => chorismate (module M00022, complete in this genome):
1) Phosphoenolpyruvate + D-Erythrose 4-phosphate <=> 2-Dehydro-3-deoxy-D-arabino-heptonate 7-phosphate. Phosphoenolpyruvate + D-Erythrose 4-phosphate + H2O <=> 2-Dehydro-3-deoxy-D-arabino-heptonate 7-phosphate + Orthophosphate (R01826, EC 2.5.1.54). Catalysed by 3-deoxy-7-phosphoheptulonate synthase: aroG (IE4803_CH02405), IE4803_CH02416.
2) 2-Dehydro-3-deoxy-D-arabino-heptonate 7-phosphate <=> 3-Dehydroquinate. 2-Dehydro-3-deoxy-D-arabino-heptonate 7-phosphate <=> 3-Dehydroquinate + Orthophosphate (R03083, EC 4.2.3.4). Catalysed by 3-dehydroquinate synthase: aroB (IE4803_CH04200).
3) 3-Dehydroquinate <=> 3-Dehydroshikimate. 3-Dehydroquinate <=> 3-Dehydroshikimate + H2O (R03084, EC 4.2.1.10). Catalysed by 3-dehydroquinate dehydratase II: aroQ-1 (IE4803_CH01905), aroQ-2 (IE4803_CH01958), aroQ-3 (IE4803_PA00160).
4) 3-Dehydroshikimate <=> Shikimate. Shikimate + NADP+ <=> 3-Dehydroshikimate + NADPH + H+ (R02413, EC 1.1.1.25). Catalysed by shikimate dehydrogenase: aroE-1 (IE4803_CH00003).
5) Shikimate <=> Shikimate 3-phosphate. ATP + Shikimate <=> ADP + Shikimate 3-phosphate (R02412, EC 2.7.1.71). Catalysed by shikimate kinase: aroK (IE4803_CH04201).
6) Shikimate 3-phosphate <=> 5-O-(1-Carboxyvinyl)-3-phosphoshikimate. Phosphoenolpyruvate + Shikimate 3-phosphate <=> Orthophosphate + 5-O-(1-Carboxyvinyl)-3-phosphoshikimate (R03460, EC 2.5.1.19). Catalysed by 3-phosphoshikimate 1-carboxyvinyltransferase: aroA (IE4803_CH00897).
7) 5-O-(1-Carboxyvinyl)-3-phosphoshikimate <=> Chorismate. 5-O-(1-Carboxyvinyl)-3-phosphoshikimate <=> Chorismate + Orthophosphate (R01714, EC 4.2.3.5). Catalysed by chorismate synthase: aroC (IE4803_CH00947).

UDP-MurNAc biosynthesis, Fru-6P => UDP-MurNAc (module M00995, complete in this genome):
1) D-Fructose 6-phosphate <=> D-Glucosamine 6-phosphate. L-Glutamine + D-Fructose 6-phosphate <=> L-Glutamate + D-Glucosamine 6-phosphate (R00768, EC 2.6.1.16). Catalysed by glutamine---fructose-6-phosphate transaminase (isomerizing): glmS (IE4803_CH02103), IE4803_CH04422.
2) D-Glucosamine 6-phosphate <=> alpha-D-Glucosamine 1-phosphate. alpha-D-Glucosamine 1-phosphate <=> D-Glucosamine 6-phosphate (R02060, EC 5.4.2.10). Catalysed by phosphoglucosamine mutase: glmM (IE4803_CH03808).
3) alpha-D-Glucosamine 1-phosphate <=> N-Acetyl-alpha-D-glucosamine 1-phosphate. Acetyl-CoA + alpha-D-Glucosamine 1-phosphate <=> CoA + N-Acetyl-alpha-D-glucosamine 1-phosphate (R05332, EC 2.3.1.157). Catalysed by bifunctional UDP-N-acetylglucosamine pyrophosphorylase / glucosamine-1-phosphate N-acetyltransferase: glmU (IE4803_CH02102).
4) N-Acetyl-alpha-D-glucosamine 1-phosphate <=> UDP-N-acetyl-alpha-D-glucosamine. UTP + N-Acetyl-alpha-D-glucosamine 1-phosphate <=> Diphosphate + UDP-N-acetyl-alpha-D-glucosamine (R00416, EC 2.7.7.23). Catalysed by bifunctional UDP-N-acetylglucosamine pyrophosphorylase / glucosamine-1-phosphate N-acetyltransferase: glmU.
5) UDP-N-acetyl-alpha-D-glucosamine <=> UDP-N-acetyl-3-(1-carboxyvinyl)-D-glucosamine. Phosphoenolpyruvate + UDP-N-acetyl-alpha-D-glucosamine <=> UDP-N-acetyl-3-(1-carboxyvinyl)-D-glucosamine + Orthophosphate (R00660, EC 2.5.1.7). Catalysed by UDP-N-acetylglucosamine 1-carboxyvinyltransferase: murA (IE4803_CH00620).
6) UDP-N-acetyl-3-(1-carboxyvinyl)-D-glucosamine <=> UDP-N-acetylmuramate. UDP-N-acetylmuramate + NAD+ <=> UDP-N-acetyl-3-(1-carboxyvinyl)-D-glucosamine + NADH + H+ (R03191, EC 1.3.1.98). Catalysed by UDP-N-acetylmuramate dehydrogenase: murB (IE4803_CH03070). Alternatively: UDP-N-acetylmuramate + NADP+ <=> UDP-N-acetyl-3-(1-carboxyvinyl)-D-glucosamine + NADPH + H+ (R03192, EC 1.3.1.98). Catalysed by UDP-N-acetylmuramate dehydrogenase: murB.

Tryptophan biosynthesis, chorismate => tryptophan (module M00023, complete in this genome):
1) Chorismate <=> Anthranilate. Chorismate + Ammonia <=> Anthranilate + Pyruvate + H2O (R00985, EC 4.1.3.27). Catalysed by anthranilate synthase: trpE(G) (IE4803_CH03294). Alternatively: Chorismate + L-Glutamine <=> Anthranilate + Pyruvate + L-Glutamate (R00986, EC 4.1.3.27). Catalysed by anthranilate synthase: trpE(G).
2) Anthranilate <=> N-(5-Phospho-D-ribosyl)anthranilate. N-(5-Phospho-D-ribosyl)anthranilate + Diphosphate <=> Anthranilate + 5-Phospho-alpha-D-ribose 1-diphosphate (R01073, EC 2.4.2.18). Catalysed by anthranilate phosphoribosyltransferase: trpD (IE4803_CH02190).
3) N-(5-Phospho-D-ribosyl)anthranilate <=> 1-(2-Carboxyphenylamino)-1-deoxy-D-ribulose 5-phosphate (R03509, EC 5.3.1.24). Catalysed by phosphoribosylanthranilate isomerase: trpF (IE4803_CH00019).
4) 1-(2-Carboxyphenylamino)-1-deoxy-D-ribulose 5-phosphate <=> Indoleglycerol phosphate. 1-(2-Carboxyphenylamino)-1-deoxy-D-ribulose 5-phosphate <=> Indoleglycerol phosphate + CO2 + H2O (R03508, EC 4.1.1.48). Catalysed by indole-3-glycerol phosphate synthase: trpC (IE4803_CH02191).
5) Indoleglycerol phosphate <=> L-Tryptophan. L-Serine + Indoleglycerol phosphate <=> L-Tryptophan + D-Glyceraldehyde 3-phosphate + H2O (R02722, EC 4.2.1.20). Catalysed by tryptophan synthase alpha chain: trpA (IE4803_CH00021); tryptophan synthase beta chain: trpB (IE4803_CH00020).

Ornithine biosynthesis, glutamate => ornithine (module M00028, complete in this genome):
1) L-Glutamate <=> N-Acetyl-L-glutamate. Acetyl-CoA + L-Glutamate <=> CoA + N-Acetyl-L-glutamate (R00259, EC 2.3.1.1). Catalysed by glutamate N-acetyltransferase / amino-acid N-acetyltransferase: argJ (IE4803_CH04140).
2) N-Acetyl-L-glutamate <=> N-Acetyl-L-glutamate 5-phosphate. ATP + N-Acetyl-L-glutamate <=> ADP + N-Acetyl-L-glutamate 5-phosphate (R02649, EC 2.7.2.8). Catalysed by acetylglutamate kinase: argB (IE4803_CH00458).
3) N-Acetyl-L-glutamate 5-phosphate <=> N-Acetyl-L-glutamate 5-semialdehyde. N-Acetyl-L-glutamate 5-semialdehyde + Orthophosphate + NADP+ <=> N-Acetyl-L-glutamate 5-phosphate + NADPH + H+ (R03443, EC 1.2.1.38). Catalysed by N-acetyl-gamma-glutamyl-phosphate reductase: argC (IE4803_CH01563).
4) N-Acetyl-L-glutamate 5-semialdehyde <=> N-Acetylornithine. N-Acetylornithine + 2-Oxoglutarate <=> N-Acetyl-L-glutamate 5-semialdehyde + L-Glutamate (R02283, EC 2.6.1.11). Catalysed by acetylornithine/N-succinyldiaminopimelate aminotransferase: argD.
5) N-Acetylornithine <=> L-Ornithine. N-Acetylornithine + H2O <=> Acetate + L-Ornithine (R00669, EC 3.5.1.16). Catalysed by acetylornithine deacetylase: argE-1 (IE4803_CH03636), argE-2 (IE4803_PC00350). Alternatively: N-Acetylornithine + L-Glutamate <=> L-Ornithine + N-Acetyl-L-glutamate (R02282, EC 2.3.1.35). Catalysed by glutamate N-acetyltransferase / amino-acid N-acetyltransferase: argJ.

Pyrimidine degradation, uracil => beta-alanine, thymine => 3-aminoisobutanoate (module M00046, complete in this genome):
1) Uracil <=> 5,6-Dihydrouracil. 5,6-Dihydrouracil + NAD+ <=> Uracil + NADH + H+ (R00977, EC 1.3.1.1). Catalysed by dihydropyrimidine dehydrogenase (NAD+) subunit PreT: preT (IE4803_CH03512); dihydropyrimidine dehydrogenase (NAD+) subunit PreA: preA (IE4803_CH03513).
2) 5,6-Dihydrouracil <=> 3-Ureidopropionate. 5,6-Dihydrouracil + H2O <=> 3-Ureidopropionate (R02269, EC 3.5.2.2). Catalysed by dihydropyrimidinase: dht (IE4803_CH03526).
3) 3-Ureidopropionate <=> beta-Alanine. 3-Ureidopropionate + H2O <=> beta-Alanine + CO2 + Ammonia (R00905, EC 3.5.1.6). Catalysed by beta-ureidopropionase / N-carbamoyl-L-amino-acid hydrolase: IE4803_CH00378, amaB-1 (IE4803_CH02163), amaB-2 (IE4803_CH03524).
4) New starting compound: Thymine <=> (R)-5,6-Dihydrothymine. (R)-5,6-Dihydrothymine + NAD+ <=> Thymine + NADH + H+ (R11026, EC 1.3.1.1). Catalysed by dihydropyrimidine dehydrogenase (NAD+) subunit PreT: preT; dihydropyrimidine dehydrogenase (NAD+) subunit PreA: preA.
5) (R)-5,6-Dihydrothymine <=> (R)-3-Ureidoisobutyrate. (R)-5,6-Dihydrothymine + H2O <=> (R)-3-Ureidoisobutyrate (R03055, EC 3.5.2.2). Catalysed by dihydropyrimidinase: dht.
6) (R)-3-Ureidoisobutyrate <=> (R)-3-Amino-2-methylpropanoate. (R)-3-Ureidoisobutyrate + H2O <=> (R)-3-Amino-2-methylpropanoate + CO2 + Ammonia (R04666, EC 3.5.1.6). Catalysed by beta-ureidopropionase / N-carbamoyl-L-amino-acid hydrolase: IE4803_CH00378, amaB-1, amaB-2.

Glyoxylate cycle (module M00012, complete in this genome):
1) Acetyl-CoA + Oxaloacetate <=> Citrate. Reaction R00351 (gltA, IE4803_CH02198, citA), as in step 1 of module M00009.
2) Citrate <=> cis-Aconitate. Reaction R01325 (acnA), as in step 2 of module M00009.
3) cis-Aconitate <=> Isocitrate. Reaction R01900 (acnA), as in step 2 of module M00009.
4) Isocitrate <=> Glyoxylate. Isocitrate <=> Succinate + Glyoxylate (R00479, EC 4.1.3.1). Catalysed by isocitrate/methylisocitrate lyase: aceA (IE4803_CH00742).
5) Acetyl-CoA + Glyoxylate <=> (S)-Malate. (S)-Malate + CoA <=> Acetyl-CoA + H2O + Glyoxylate (R00472, EC 2.3.3.9). Catalysed by malate synthase: glcB (IE4803_CH00052).
6) (S)-Malate <=> Oxaloacetate. Reaction R00342 (mdh), as in step 10 of module M00009.

Glycolysis, core module involving three-carbon compounds (module M00002, complete in this genome):
1) Glycerone phosphate <=> D-Glyceraldehyde 3-phosphate. D-Glyceraldehyde 3-phosphate <=> Glycerone phosphate (R01015, EC 5.3.1.1). Catalysed by triosephosphate isomerase (TIM): tpiA (IE4803_CH02203).
2) D-Glyceraldehyde 3-phosphate <=> 3-Phospho-D-glyceroyl phosphate. D-Glyceraldehyde 3-phosphate + Orthophosphate + NAD+ <=> 3-Phospho-D-glyceroyl phosphate + NADH + H+ (R01061, EC 1.2.1.12). Catalysed by glyceraldehyde 3-phosphate dehydrogenase (phosphorylating): gap (IE4803_CH03852).
3) 3-Phospho-D-glyceroyl phosphate <=> 3-Phospho-D-glycerate. ATP + 3-Phospho-D-glycerate <=> ADP + 3-Phospho-D-glyceroyl phosphate (R01512, EC 2.7.2.3). Catalysed by phosphoglycerate kinase: pgk (IE4803_CH03856).
4) 3-Phospho-D-glycerate <=> 2-Phospho-D-glycerate. 2-Phospho-D-glycerate <=> 3-Phospho-D-glycerate (R01518, EC 5.4.2.11). Catalysed by 2,3-bisphosphoglycerate-dependent phosphoglycerate mutase: gpmA-1 (IE4803_CH00189), IE4803_CH02395, gpmA-2 (IE4803_PB00221).
5) 2-Phospho-D-glycerate <=> Phosphoenolpyruvate. 2-Phospho-D-glycerate <=> Phosphoenolpyruvate + H2O (R00658, EC 4.2.1.11). Catalysed by enolase 1/2/3: eno-1 (IE4803_CH01988), eno-2 (IE4803_CH02260).
6) Phosphoenolpyruvate <=> Pyruvate. ATP + Pyruvate <=> ADP + Phosphoenolpyruvate (R00200, EC 2.7.1.40). Catalysed by pyruvate kinase: IE4803_CH03916.

NAD biosynthesis, aspartate => quinolinate => NAD (module M00115, complete in this genome):
1) L-Aspartate <=> Iminoaspartate. L-Aspartate + Oxygen <=> Iminoaspartate + Hydrogen peroxide (R00481, EC 1.4.3.16). Catalysed by L-aspartate oxidase: nadB (IE4803_PA00399). Alternatively: L-Aspartate + NAD+ <=> Iminoaspartate + NADH + H+ (R07410, EC 1.4.1.29). Catalysed by iminosuccinate reductase: IE4803_CH03644.
2) Iminoaspartate <=> Quinolinate. Quinolinate + 2 H2O + Orthophosphate <=> Iminoaspartate + Glycerone phosphate (R04292, EC 2.5.1.72). Catalysed by quinolinate synthase: nadA (IE4803_PA00400).
3) Quinolinate <=> Nicotinate D-ribonucleotide. Nicotinate D-ribonucleotide + Diphosphate + CO2 <=> Quinolinate + 5-Phospho-alpha-D-ribose 1-diphosphate (R03348, EC 2.4.2.19). Catalysed by nicotinate-nucleotide pyrophosphorylase (carboxylating): nadC (IE4803_PA00398).
4) Nicotinate D-ribonucleotide <=> Deamino-NAD+. ATP + Nicotinate D-ribonucleotide <=> Diphosphate + Deamino-NAD+ (R03005, EC 2.7.7.18). Catalysed by nicotinate-nucleotide adenylyltransferase: nadD (IE4803_CH04458).
5) Deamino-NAD+ <=> NAD+. ATP + Deamino-NAD+ + Ammonia <=> AMP + Diphosphate + NAD+ (R00189, EC 6.3.1.5). Catalysed by NAD+ synthase: nadE-1 (IE4803_CH01226), nadE-2 (IE4803_CH02409).

Threonine biosynthesis, aspartate => homoserine => threonine (module M00018, complete in this genome):
1) L-Aspartate <=> 4-Phospho-L-aspartate. Reaction R00480 (lysC), as in step 1 of module M00016.
2) 4-Phospho-L-aspartate <=> L-Aspartate 4-semialdehyde. Reaction R02291 (asd), as in step 2 of module M00016.
3) L-Aspartate 4-semialdehyde <=> L-Homoserine. L-Homoserine + NAD+ <=> L-Aspartate 4-semialdehyde + NADH + H+ (R01773, EC 1.1.1.3). Catalysed by homoserine dehydrogenase: hom-1 (IE4803_CH01912), hom-2 (IE4803_CH03890). Alternatively: L-Homoserine + NADP+ <=> L-Aspartate 4-semialdehyde + NADPH + H+ (R01775, EC 1.1.1.3). Catalysed by homoserine dehydrogenase: hom-1, hom-2.
4) L-Homoserine <=> O-Phospho-L-homoserine. ATP + L-Homoserine <=> ADP + O-Phospho-L-homoserine (R01771, EC 2.7.1.39). Catalysed by homoserine kinase type II: thrB (IE4803_CH00970), IE4803_CH03899.
5) O-Phospho-L-homoserine <=> L-Threonine. O-Phospho-L-homoserine + H2O <=> L-Threonine + Orthophosphate (R01466, EC 4.2.3.1). Catalysed by threonine synthase: thrC (IE4803_CH00987).

Trehalose biosynthesis, D-glucose-1P => trehalose (module M00565, complete in this genome):
1) D-Glucose 1-phosphate <=> ADP-glucose. ATP + D-Glucose 1-phosphate <=> Diphosphate + ADP-glucose (R00948, EC 2.7.7.27). Catalysed by glucose-1-phosphate adenylyltransferase: glgC (IE4803_CH03974).
2) ADP-glucose <=> Amylose. ADP-glucose + Amylose <=> ADP + Amylose (R02421, EC 2.4.1.21). Catalysed by starch synthase: glgA (IE4803_CH03975).
3) Amylose <=> Starch (R02110, EC 2.4.1.18). Catalysed by 1,4-alpha-glucan branching enzyme: glgB-1 (IE4803_CH03973), glgB-2 (IE4803_PC00282).
4) Starch <=> Maltodextrin. Starch + n H2O <=> (n+1) Maltodextrin (R11261, EC 3.2.1.68). Catalysed by isoamylase: glgX-2 (IE4803_PA00163).
5) Maltodextrin <=> 1-alpha-D-[(1->4)-alpha-D-Glucosyl](n-1)-alpha-D-glucopyranoside (R01824, EC 5.4.99.15). Catalysed by (1->4)-alpha-D-glucan 1-alpha-D-glucosylmutase: treY (IE4803_PA00009).
6) 1-alpha-D-[(1->4)-alpha-D-Glucosyl](n-1)-alpha-D-glucopyranoside <=> alpha,alpha-Trehalose. 1-alpha-D-[(1->4)-alpha-D-Glucosyl](n-1)-alpha-D-glucopyranoside + H2O <=> alpha,alpha-Trehalose + Maltodextrin (R11256, EC 3.2.1.141). Catalysed by maltooligosyltrehalose trehalohydrolase: IE4803_CH03514, treZ (IE4803_PC00264).

Pyrimidine deoxyribonucleotide biosynthesis, UDP => dTTP (module M00938, complete in this genome):
1) UDP <=> dUDP. Reaction R02018 (nrdJ, nrdE, nrdF), as in step 7 of module M00053.
2) dUDP <=> dUTP. Reaction R02331 (ndk), as in step 8 of module M00053.
3) dUTP <=> dUMP. dUTP + H2O <=> dUMP + Diphosphate (R02100, EC 3.6.1.23). Catalysed by dUTP diphosphatase: dut (IE4803_CH00355).
4) dUMP <=> dTMP. dUMP + 5,10-Methylenetetrahydrofolate <=> Dihydrofolate + dTMP (R02101, EC 2.1.1.45). Catalysed by thymidylate synthase: IE4803_CH03007, thyA (IE4803_CH03015), IE4803_CH03016.
5) dTMP <=> dTDP. ATP + dTMP <=> ADP + dTDP (R02094, EC 2.7.4.9). Catalysed by dTMP kinase: tmk (IE4803_CH02173).
6) dTDP <=> dTTP. ATP + dTDP <=> ADP + dTTP (R02093, EC 2.7.4.6). Catalysed by nucleoside-diphosphate kinase: ndk.

Adenine ribonucleotide degradation, AMP => Urate (module M00958, complete in this genome):
1) AMP <=> IMP. Reaction R00181. No gene is listed for this step.
2) IMP <=> Inosine. IMP + H2O <=> Inosine + Orthophosphate (R01126, EC 3.1.3.5). Catalysed by 5'/3'-nucleotidase: surE (IE4803_CH01859); 5'-nucleotidase / UDP-sugar diphosphatase: IE4803_CH03931.
3) From the substrate of step 1: AMP <=> Adenosine. AMP + H2O <=> Adenosine + Orthophosphate (R00183, EC 3.1.3.5). Catalysed by 5'/3'-nucleotidase: surE; 5'-nucleotidase / UDP-sugar diphosphatase: IE4803_CH03931.
4) Adenosine <=> Inosine. Adenosine + H2O <=> Inosine + Ammonia (R01560, EC 3.5.4.4). Catalysed by adenosine deaminase: IE4803_CH00221; purine-nucleoside/S-methyl-5'-thioadenosine phosphorylase / adenosine deaminase: IE4803_CH03241.
5) Inosine <=> Hypoxanthine. Inosine + Orthophosphate <=> Hypoxanthine + alpha-D-Ribose 1-phosphate (R01863, EC 2.4.2.1). Catalysed by purine-nucleoside phosphorylase: deoD (IE4803_CH00216); purine-nucleoside/S-methyl-5'-thioadenosine phosphorylase / adenosine deaminase: IE4803_CH03241.
6) Hypoxanthine <=> Xanthine. Hypoxanthine + NAD+ + H2O <=> Xanthine + NADH + H+ (R01768, EC 1.17.1.4). Catalysed by xanthine dehydrogenase small subunit: xdhA (IE4803_CH03347); xanthine dehydrogenase large subunit: xdhB (IE4803_CH03348).
7) Xanthine <=> Urate. Xanthine + NAD+ + H2O <=> Urate + NADH + H+ (R02103, EC 1.17.1.4). Catalysed by xanthine dehydrogenase small subunit: xdhA; xanthine dehydrogenase large subunit: xdhB.

Guanine ribonucleotide biosynthesis, IMP => GDP,GTP (module M00050, complete in this genome):
1) IMP <=> Xanthosine 5'-phosphate. IMP + NAD+ + H2O <=> Xanthosine 5'-phosphate + NADH + H+ (R01130, EC 1.1.1.205). Catalysed by IMP dehydrogenase: guaB (IE4803_CH00802).
2) Xanthosine 5'-phosphate <=> GMP. ATP + Xanthosine 5'-phosphate + Ammonia <=> AMP + Diphosphate + GMP (R01230, EC 6.3.5.2). Catalysed by GMP synthase (glutamine-hydrolysing): IE4803_CH00264, guaA (IE4803_CH00320), IE4803_CH02578, IE4803_CH04294. Alternatively: ATP + Xanthosine 5'-phosphate + L-Glutamine + H2O <=> AMP + Diphosphate + GMP + L-Glutamate (R01231, EC 6.3.5.2). Catalysed by GMP synthase (glutamine-hydrolysing): IE4803_CH00264, guaA, IE4803_CH02578, IE4803_CH04294.
3) GMP <=> GDP. ATP + GMP <=> ADP + GDP (R00332, EC 2.7.4.8). Catalysed by guanylate kinase: gmk (IE4803_CH01457).
4) GDP <=> GTP. ATP + GDP <=> ADP + GTP (R00330, EC 2.7.4.6). Catalysed by nucleoside-diphosphate kinase: ndk.

Pyrimidine ribonucleotide biosynthesis, UMP => UDP/UTP,CDP/CTP (module M00052, complete in this genome):
1) UMP <=> UDP. ATP + UMP <=> ADP + UDP (R00158, EC 2.7.4.22). Catalysed by uridylate kinase: pyrH (IE4803_CH01971).
2) UDP <=> UTP. ATP + UDP <=> ADP + UTP (R00156, EC 2.7.4.6). Catalysed by nucleoside-diphosphate kinase: ndk.
3) UTP <=> CTP. ATP + UTP + Ammonia <=> ADP + Orthophosphate + CTP (R00571, EC 6.3.4.2). Catalysed by CTP synthase: pyrG (IE4803_CH02201). Alternatively: ATP + UTP + L-Glutamine + H2O <=> ADP + Orthophosphate + CTP + L-Glutamate (R00573, EC 6.3.4.2). Catalysed by CTP synthase: pyrG.
4) CTP <=> CDP. ATP + CDP <=> ADP + CTP (R00570, EC 2.7.4.6). Catalysed by nucleoside-diphosphate kinase: ndk.

Glucuronate degradation, glucuronate => pyruvate + glyceraldehyde-3P (module M00061, complete in this genome):
1) D-Glucuronate <=> D-Fructuronate (R01482, EC 5.3.1.12). Catalysed by glucuronate isomerase: uxaC (IE4803_CH00104).
2) D-Fructuronate <=> D-Mannonate. D-Mannonate + NAD+ <=> D-Fructuronate + NADH + H+ (R02454, EC 1.1.1.57). Catalysed by fructuronate reductase: IE4803_CH00103.
3) D-Mannonate <=> 2-Dehydro-3-deoxy-D-gluconate. D-Mannonate <=> 2-Dehydro-3-deoxy-D-gluconate + H2O (R05606, EC 4.2.1.8). Catalysed by mannonate dehydratase: IE4803_CH02071, uxuA (IE4803_PD00318).
4) 2-Dehydro-3-deoxy-D-gluconate <=> 2-Dehydro-3-deoxy-6-phospho-D-gluconate. ATP + 2-Dehydro-3-deoxy-D-gluconate <=> ADP + 2-Dehydro-3-deoxy-6-phospho-D-gluconate (R01541, EC 2.7.1.45). Catalysed by 2-dehydro-3-deoxygluconokinase: kdgK (IE4803_CH03326).
5) 2-Dehydro-3-deoxy-6-phospho-D-gluconate <=> Pyruvate + D-Glyceraldehyde 3-phosphate. 2-Dehydro-3-deoxy-6-phospho-D-gluconate <=> D-Glyceraldehyde 3-phosphate + Pyruvate (R05605, EC 4.1.2.14). Catalysed by 2-dehydro-3-deoxyphosphogluconate aldolase / (4S)-4-hydroxy-2-oxoglutarate aldolase: eda (IE4803_CH04020).

Tyrosine degradation, tyrosine => homogentisate (module M00044, complete in this genome):
1) L-Tyrosine <=> 3-(4-Hydroxyphenyl)pyruvate. L-Tyrosine + 2-Oxoglutarate <=> 3-(4-Hydroxyphenyl)pyruvate + L-Glutamate (R00734, EC 2.6.1.1, 2.6.1.57, 2.6.1.9). Catalysed by aspartate aminotransferase: aatA-1 (IE4803_CH03218), aatA-2 (IE4803_PD00628); histidinol-phosphate aminotransferase: IE4803_CH01375, hisC-1, hisC-2, hisC-3; aromatic-amino-acid transaminase: IE4803_PC00280.
